One subsystem of Path2Models BMID000000141514, a genome-scale metabolic model of Sulfolobus islandicus (strain Y.G.57.14 / Yellowstone #1): 46 reactions and 55 genes.
The model assigns no subsystems; reactions are grouped by the KEGG pathway of their KEGG reaction, so a group may be only a fragment of its pathway. Arrows are two-way because the pipeline did not curate directions.

- H(+) + L-glutamine zwitterion + ADP + phosphate <-> NH4(+) + ATP + L-glutamate in the intracellular. L-Glutamate:ammonia ligase (ADP-forming) (EC 6.3.1.2), encoded by YG5714_RS01155 [YG5714_0235] or glnA [YG5714_1853] or YG5714_RS14315 [YG5714_2928] or MetaCyc_GHF0_238_MONOMER or MetaCyc_GHF0_1923_MONOMER or MetaCyc_GHF0_3031_MONOMER.
- H2O + NAD(+) + L-glutamate <-> H(+) + NADH(2-) + NH4(+) + 2-oxoglutarate in the intracellular. L-glutamate:NAD+ oxidoreductase (deaminating) (EC 1.4.1.2, 1.4.1.3, 1.4.1.4), encoded by YG5714_RS03360 [YG5714_0687] or YG5714_RS04870 [YG5714_0997] or YG5714_RS06435 [YG5714_1319].
- H2O + NADP(+) + L-glutamate <-> H(+) + NH4(+) + 2-oxoglutarate + NADPH in the intracellular. L-Glutamate:NADP+ oxidoreductase (deaminating) (EC 1.4.1.13, 1.4.1.2, 1.4.1.3, 1.4.1.4), encoded by YG5714_RS03360 [YG5714_0687] or YG5714_RS04870 [YG5714_0997] or YG5714_RS06435 [YG5714_1319] or MetaCyc_GHF0_1514_MONOMER.
- 2-oxoglutarate + N(2)-acetyl-L-ornithine zwitterion <-> 2-acetamido-5-oxopentanoate + L-glutamate in the intracellular. N2-Acetyl-L-ornithine:2-oxoglutarate aminotransferase (EC 2.6.1.11), encoded by lysJ [YG5714_2102] or MetaCyc_GHF0_2187_MONOMER.
- H(+) + N-acetyl-L-gamma-glutamyl phosphate(3-) + NADPH <-> 2-acetamido-5-oxopentanoate + NADP(+) + phosphate in the intracellular. N-acetyl-L-glutamate-5-semialdehyde:NADP+ 5-oxidoreductase (phosphrylating) (EC 1.2.1.38), encoded by argC [YG5714_2107] or MetaCyc_GHF0_2192_MONOMER.
- 2 H2O + (S)-1-pyrroline-5-carboxylate + NADP(+) <-> H(+) + NADPH + L-glutamate in the intracellular. (S)-1-pyrroline-5-carboxylate:NADP+ oxidoreductase (EC 1.5.1.12), encoded by YG5714_RS01965 [YG5714_0396].
- 2 H2O + (S)-1-pyrroline-5-carboxylate + NAD(+) <-> H(+) + NADH(2-) + L-glutamate in the intracellular. (S)-1-pyrroline-5-carboxylate:NAD+ oxidoreductase (EC 1.5.1.-, 1.5.1.12), encoded by YG5714_RS01965 [YG5714_0396].
- 2-oxoglutarate + 4-hydroxy-L-glutamate(1-) <-> L-glutamate + D-4-hydroxy-2-oxoglutarate in the intracellular. L-erythro-4-hydroxyglutamate:2-oxoglutarate aminotransferase (EC 2.6.1.1, 2.6.1.23), encoded by YG5714_RS06435 [YG5714_1319].
- 4-hydroxy-L-glutamate(1-) + oxaloacetate <-> D-4-hydroxy-2-oxoglutarate + D-aspartate(1-) in the intracellular. D-Aspartate:2-oxoglutarate aminotransferase (EC 2.6.1.21), encoded by YG5714_RS06435 [YG5714_1319].
- H2O + L-glutamic 5-semialdehyde zwitterion + NAD(+) <-> 2 H(+) + NADH(2-) + L-glutamate in the intracellular. L-Glutamate 5-semialdehyde:NAD+ oxidoreductase (EC 1.5.1.12), encoded by YG5714_RS01965 [YG5714_0396].
- H2O + L-glutamine zwitterion <-> NH4(+) + L-glutamate in the intracellular. L-Glutamine amidohydrolase (EC 1.4.1.13, 1.4.7.1, 3.5.1.2, 3.5.1.38, 4.3.3.6, 6.3.5.4, 6.3.5.5), encoded by YG5714_RS01155 [YG5714_0235] or glnA [YG5714_1853] or YG5714_RS14315 [YG5714_2928] or MetaCyc_GHF0_260_MONOMER or MetaCyc_GHF0_1552_MONOMER or MetaCyc_GHF0_1553_MONOMER or MetaCyc_GHF0_1619_MONOMER or MetaCyc_GHF0_1514_MONOMER.
- H(+) + CoA + N-acetyl-L-glutamate(2-) <-> acetyl-CoA(4-) + L-glutamate in the intracellular. acetyl-CoA:L-glutamate N-acetyltransferase (EC 2.1.4.1, 2.3.1.1), encoded by MetaCyc_GHF0_2192_MONOMER.
- ATP + L-glutamate <-> L-gamma-glutamyl phosphate(2-) + ADP in the intracellular. ATP:L-glutamate 5-phosphotransferase (EC 2.7.2.11), encoded by MetaCyc_GHF0_2270_MONOMER.
- H2O + 4-guanidiniumylbutanamide(1+) <-> 4-guanidinobutanoic acid zwitterion + NH4(+) in the intracellular. 4-Guanidinobutanamide amidohydrolase (EC 3.5.1.4), encoded by YG5714_RS01735 [YG5714_0350] or MetaCyc_GHF0_356_MONOMER or MetaCyc_GHF0_1418_MONOMER or MetaCyc_GHF0_1294_MONOMER.
- H2O + L-argininium(1+) <-> NH4(+) + L-citrulline zwitterion in the intracellular. L-Arginine iminohydrolase (EC 3.5.3.15, 3.5.3.6), encoded by YG5714_RS05220 [YG5714_1075].
- H(+) + diphosphate(3-) + AMP + (N(omega)-L-arginino)succinate(1-) <-> L-citrulline zwitterion + ATP + L-aspartate(1-) in the intracellular. L-Citrulline:L-aspartate ligase (AMP-forming) (EC 6.3.4.5), encoded by YG5714_RS07335 [YG5714_1500] or MetaCyc_GHF0_1555_MONOMER.
- H(+) + L-citrulline zwitterion + phosphate <-> L-ornithinium(1+) + carbamoyl phosphate(2-) in the intracellular. Carbamoyl-phosphate:L-ornithine carbamoyltransferase (EC 2.1.3.3), encoded by argF [YG5714_1339] or MetaCyc_GHF0_1384_MONOMER.
- L-ornithinium(1+) <-> L-proline + NH4(+) in the intracellular. L-ornithine ammonia-lyase (cyclizing; L-proline-forming) (EC 4.3.1.12), encoded by YG5714_RS09015 [YG5714_1842].
- H(+) + creatinine + H2O <-> NH4(+) + N-methylhydantoin in the intracellular. Creatinine iminohydrolase (EC 3.5.4.1, 3.5.4.21), encoded by YG5714_RS13280 [YG5714_2716].
- 2 H(+) + N-carbamoylsarcosinate + ADP + phosphate <-> N-methylhydantoin + 2 H2O + ATP in the intracellular. N-Methylimidazolidine-2,4-dione amidohydrolase (ATP-hydrolysing) (EC 3.5.2.14), encoded by YG5714_RS04665 [YG5714_0957] or YG5714_RS04670 [YG5714_0958].
- 2 H(+) + carbamoyl phosphate(2-) + ADP <-> CO(2) + NH4(+) + ATP in the intracellular. ATP:carbamate phosphotransferase (EC 2.7.2.2), no gene assigned.
- H(+) + S-adenosyl-L-methionine <-> CO(2) + S-adenosylmethioninaminium in the intracellular. S-adenosyl-L-methionine carboxy-lyase [(5-deoxy-5-adenosyl)(3-aminopropyl)methylsulfonium-forming] (EC 4.1.1.50), encoded by speD [YG5714_1550] or speD [YG5714_1592] or MetaCyc_GHF0_1606_MONOMER or MetaCyc_GHF0_1649_MONOMER.
- H(+) + spermidine(3+) + 5'-S-methyl-5'-thioadenosine <-> putrescine + S-adenosylmethioninaminium in the intracellular. S-adenosylmethioninamine:putrescine 3-aminopropyltransferase (EC 2.5.1.16), encoded by YG5714_RS06750 [YG5714_1380] or MetaCyc_GHF0_1430_MONOMER.
- H(+) + 5'-S-methyl-5'-thioadenosine + spermine(4+) <-> spermidine(3+) + S-adenosylmethioninaminium in the intracellular. S-adenosylmethioninamine:spermidine 3-aminopropyltransferase (EC 2.5.1.16, 2.5.1.22), encoded by YG5714_RS06750 [YG5714_1380] or MetaCyc_GHF0_1430_MONOMER.
- H2O + agmatinium(2+) <-> urea + putrescine in the intracellular. Agmatine amidinohydrolase (EC 3.5.3.11), encoded by speB [YG5714_1778] or speB [YG5714_2758] or MetaCyc_GHF0_1842_MONOMER or MetaCyc_GHF0_2860_MONOMER.
- 3 H(+) + carbamoyl phosphate(2-) + 2 ADP + phosphate <-> CO(2) + NH4(+) + H2O + 2 ATP in the intracellular. Carbon-dioxide:ammonia ligase (ADP-forming,carbamate-phosphorylating) (EC 6.3.4.16), encoded by MetaCyc_GHF0_1552_MONOMER or MetaCyc_GHF0_1553_MONOMER.
- H(+) + H(+) + NADH(2-) + (S)-1-pyrroline-5-carboxylate <-> L-proline + NAD(+) in the intracellular. L-Proline:NAD+ 5-oxidoreductase (EC 1.5.1.2, 1.5.99.8), encoded by proC [YG5714_1703].
- H(+) + H(+) + NADH(2-) + 1-pyrroline-3-hydroxy-5-carboxylate <-> NAD(+) + trans-4-hydroxy-L-proline zwitterion in the intracellular. trans-4-Hydroxy-L-proline:NAD+ 5-oxidoreductase (EC 1.5.1.12, 1.5.1.2), encoded by proC [YG5714_1703].
- H(+) + H(+) + NADPH + 1-pyrroline-3-hydroxy-5-carboxylate <-> NADP(+) + trans-4-hydroxy-L-proline zwitterion in the intracellular. trans-4-Hydroxy-L-proline:NADP+ 5-oxidoreductase (EC 1.5.1.12, 1.5.1.2), encoded by proC [YG5714_1703].
- H(+) + FADH2 + 1-pyrroline-3-hydroxy-5-carboxylate <-> trans-4-hydroxy-L-proline zwitterion + FAD in the intracellular. trans-4-Hydroxy-L-proline:(acceptor) oxidoreductase (EC 1.5.-.-, 1.5.1.12, 1.5.99.8), encoded by proC [YG5714_1703].
- 2 H(+) + (S)-1-pyrroline-5-carboxylate + NADPH <-> L-proline + NADP(+) in the intracellular. L-Proline:NADP+ 5-oxidoreductase (EC 1.5.1.2), encoded by proC [YG5714_1703] or MetaCyc_GHF0_1764_MONOMER.
- 2 H2O + NADP(+) + 1-pyrroline-3-hydroxy-5-carboxylate <-> H(+) + 4-hydroxy-L-glutamate(1-) + NADPH in the intracellular. L-1-Pyrroline-3-hydroxy-5-carboxylate:NADP+ oxidoreductase (EC 1.5.1.12), encoded by YG5714_RS01965 [YG5714_0396].
- 2 H2O + NAD(+) + 1-pyrroline-3-hydroxy-5-carboxylate <-> H(+) + NADH(2-) + 4-hydroxy-L-glutamate(1-) in the intracellular. L-1-Pyrroline-3-hydroxy-5-carboxylate:NAD+ oxidoreductase (EC 1.5.1.-, 1.5.1.12), encoded by YG5714_RS01965 [YG5714_0396].
- H2O + L-4-hydroxyglutamate semialdehyde + NAD(+) <-> 2 H(+) + NADH(2-) + 4-hydroxy-L-glutamate(1-) in the intracellular. L-erythro-4-Hydroxyglutamate:NAD+ oxidoreductase (EC 1.5.1.12, 1.5.99.8), encoded by YG5714_RS01965 [YG5714_0396].
- H2O + 4-ammoniobutanal + NAD(+) <-> 2 H(+) + NADH(2-) + 4-aminobutanoate in the intracellular. 4-aminobutanal:NAD+ 1-oxidoreductase (EC 1.2.1.-, 1.2.1.19, 1.2.1.3), encoded by aldhT [YG5714_2379].
- H2O + 4-ammoniobutanal + NADP(+) <-> 2 H(+) + 4-aminobutanoate + NADPH in the intracellular. 4-Aminobutyraldehyde:NAD+ oxidoreductase (EC 1.2.1.3), encoded by aldhT [YG5714_2379].
- 2 H(+) + NADH(2-) + 4-acetamidobutanoate <-> 4-acetamidobutanal + H2O + NAD(+) in the intracellular. N4-Acetylaminobutanal:NAD+ oxidoreductase (EC 1.2.1.3), encoded by aldhT [YG5714_2379] or MetaCyc_GHF0_405_MONOMER or MetaCyc_GHF0_1061_MONOMER or MetaCyc_GHF0_2383_MONOMER or MetaCyc_GHF0_2471_MONOMER.
- 2 H(+) + NADH(2-) + N-(3-carboxylatopropanoyl)-L-glutamate(3-) <-> N-succinyl-L-glutamic 5-semialdehyde(2-) + H2O + NAD(+) in the intracellular. N-succinyl-L-glutamate 5-semialdehyde:NAD+ oxidoreductase (EC 1.2.1.71), encoded by MetaCyc_GHF0_405_MONOMER or MetaCyc_GHF0_1061_MONOMER or MetaCyc_GHF0_2383_MONOMER or MetaCyc_GHF0_2471_MONOMER.
- 4 H2O + 2 L-citrulline zwitterion + 2 nitric oxide + 3 NADP(+) <-> H(+) + 4 dioxygen + 3 NADPH + 2 L-argininium(1+) in the intracellular. L-Arginine,NADPH:oxygen oxidoreductase (nitric-oxide-forming) (EC 1.14.13.165, 1.14.13.39), encoded by YG5714_RS05220 [YG5714_1075].
- L-argininium(1+) + fumarate(2-) <-> (N(omega)-L-arginino)succinate(1-) in the intracellular. 2-(Nomega-L-arginino)succinate arginine-lyase (fumarate-forming) (EC 4.3.2.1), encoded by argH [YG5714_1499] or MetaCyc_GHF0_1554_MONOMER.
- H2O + a peptide <-> L-proline + a peptide in the intracellular. R00135 (EC 3.4.11.5), encoded by pip [YG5714_2381].
- H(+) + AH2 + (S)-1-pyrroline-5-carboxylate <-> L-proline + an oxidized electron acceptor in the intracellular. L-proline:(acceptor) oxidoreductase (EC 1.5.99.8), encoded by proC [YG5714_1703].
- H2O + N(2)-acetyl-L-ornithine zwitterion <-> L-ornithinium(1+) + acetate in the intracellular. N2-Acetyl-L-ornithine amidohydrolase (EC 3.5.1.14, 3.5.1.16), no gene assigned.
- ATP + N-acetyl-L-glutamate(2-) <-> N-acetyl-L-gamma-glutamyl phosphate(3-) + ADP in the intracellular. ATP:N-acetyl-L-glutamate 5-phosphotransferase (EC 2.7.2.8), encoded by YG5714_RS10345 [YG5714_2106] or MetaCyc_GHF0_2191_MONOMER.
- creatinine + H2O <-> creatine zwitterion in the intracellular. Creatinine amidohydrolase (EC 3.5.2.10), encoded by YG5714_RS12810 [YG5714_2616] or MetaCyc_GHF0_2716_MONOMER.
- H(+) + H2O + (S)-1-pyrroline-5-carboxylate <-> L-glutamic 5-semialdehyde zwitterion in the intracellular. R03314, no gene assigned.

Genes: YG5714_RS07335, MetaCyc_GHF0_1555_MONOMER, argH, MetaCyc_GHF0_1554_MONOMER, YG5714_RS03360, YG5714_RS04870, YG5714_RS06435, MetaCyc_GHF0_1514_MONOMER, YG5714_RS01155, glnA, YG5714_RS14315, MetaCyc_GHF0_238_MONOMER, MetaCyc_GHF0_1923_MONOMER, MetaCyc_GHF0_3031_MONOMER, YG5714_RS01965, YG5714_RS06750, MetaCyc_GHF0_1430_MONOMER, speD, MetaCyc_GHF0_1606_MONOMER, MetaCyc_GHF0_1649_MONOMER, argF, MetaCyc_GHF0_1384_MONOMER, YG5714_RS10345, MetaCyc_GHF0_2191_MONOMER, argC, MetaCyc_GHF0_2192_MONOMER, lysJ, MetaCyc_GHF0_2187_MONOMER, proC, MetaCyc_GHF0_1764_MONOMER, pip, YG5714_RS04665, YG5714_RS04670, YG5714_RS01735, MetaCyc_GHF0_356_MONOMER, MetaCyc_GHF0_1418_MONOMER, MetaCyc_GHF0_1294_MONOMER, speB, MetaCyc_GHF0_1842_MONOMER, MetaCyc_GHF0_2860_MONOMER, aldhT, MetaCyc_GHF0_405_MONOMER, MetaCyc_GHF0_1061_MONOMER, MetaCyc_GHF0_2383_MONOMER, MetaCyc_GHF0_2471_MONOMER, YG5714_RS05220, YG5714_RS09015, YG5714_RS12810, MetaCyc_GHF0_2716_MONOMER, YG5714_RS13280, MetaCyc_GHF0_260_MONOMER, MetaCyc_GHF0_1552_MONOMER, MetaCyc_GHF0_1553_MONOMER, MetaCyc_GHF0_1619_MONOMER, MetaCyc_GHF0_2270_MONOMER

Subsystem: Arginine and proline metabolism